Pathway: Biosynthesis of amino acids - Sphingomonas paeninsulae
KEGG pathway spha01230
Organism: Sphingomonas paeninsulae (Prokaryotes > Bacteria > Alphaproteobacteria > Sphingomonas)
The steps and any description are KEGG's general ones. This genome's genes are matched to them by orthology.
Class: Pathway map

Valine/isoleucine biosynthesis, pyruvate => valine / 2-oxobutanoate => isoleucine (module M00019, complete in this genome)
1) Pyruvate => (S)-2-Acetolactate. (S)-2-Acetolactate + CO2 <=> 2 Pyruvate (R00226, EC 2.2.1.6). Catalysed by acetolactate synthase I/II/III large subunit: D3Y57_17015, D3Y57_17945, D3Y57_19780; acetolactate synthase I/III small subunit: ilvN (D3Y57_19775).
2) (S)-2-Acetolactate <=> 3-Hydroxy-3-methyl-2-oxobutanoic acid (R05071, EC 1.1.1.86). Catalysed by ketol-acid reductoisomerase: ilvC (D3Y57_19770).
3) 3-Hydroxy-3-methyl-2-oxobutanoic acid => (R)-2,3-Dihydroxy-3-methylbutanoate. (R)-2,3-Dihydroxy-3-methylbutanoate + NADP+ <=> 3-Hydroxy-3-methyl-2-oxobutanoic acid + NADPH + H+ (R04440, EC 1.1.1.86). Catalysed by ketol-acid reductoisomerase: ilvC.
Alternative to steps 2-3: (S)-2-Acetolactate => (R)-2,3-Dihydroxy-3-methylbutanoate. (R)-2,3-Dihydroxy-3-methylbutanoate + NADP+ <=> (S)-2-Acetolactate + NADPH + H+ (R04439, EC 1.1.1.86). Catalysed by ketol-acid reductoisomerase: ilvC.
4) (R)-2,3-Dihydroxy-3-methylbutanoate => 3-Methyl-2-oxobutanoic acid. (R)-2,3-Dihydroxy-3-methylbutanoate <=> 3-Methyl-2-oxobutanoic acid + H2O (R04441, EC 4.2.1.9). Catalysed by dihydroxy-acid dehydratase: ilvD (D3Y57_18475).
5) 3-Methyl-2-oxobutanoic acid <=> L-Valine. L-Valine + 2-Oxoglutarate <=> 3-Methyl-2-oxobutanoic acid + L-Glutamate (R01214, EC 2.6.1.42). Catalysed by branched-chain amino acid aminotransferase: D3Y57_08205.
6) New starting compound: 2-Oxobutanoate => (S)-2-Aceto-2-hydroxybutanoate. Pyruvate + 2-Oxobutanoate <=> (S)-2-Aceto-2-hydroxybutanoate + CO2 (R08648, EC 2.2.1.6). Catalysed by acetolactate synthase I/II/III large subunit: D3Y57_17015, D3Y57_17945, D3Y57_19780; acetolactate synthase I/III small subunit: ilvN.
7) (S)-2-Aceto-2-hydroxybutanoate <=> (R)-3-Hydroxy-3-methyl-2-oxopentanoate (R05069, EC 1.1.1.86). Catalysed by ketol-acid reductoisomerase: ilvC.
8) (R)-3-Hydroxy-3-methyl-2-oxopentanoate => (R)-2,3-Dihydroxy-3-methylpentanoate. (R)-2,3-Dihydroxy-3-methylpentanoate + NADP+ <=> (R)-3-Hydroxy-3-methyl-2-oxopentanoate + NADPH + H+ (R05068, EC 1.1.1.86). Catalysed by ketol-acid reductoisomerase: ilvC.
9) (R)-2,3-Dihydroxy-3-methylpentanoate => (S)-3-Methyl-2-oxopentanoic acid. (R)-2,3-Dihydroxy-3-methylpentanoate <=> (S)-3-Methyl-2-oxopentanoic acid + H2O (R05070, EC 4.2.1.9). Catalysed by dihydroxy-acid dehydratase: ilvD.
10) (S)-3-Methyl-2-oxopentanoic acid <=> L-Isoleucine. L-Isoleucine + 2-Oxoglutarate <=> (S)-3-Methyl-2-oxopentanoic acid + L-Glutamate (R02199, EC 2.6.1.42). Catalysed by branched-chain amino acid aminotransferase: D3Y57_08205.

Histidine biosynthesis, PRPP => histidine (module M00026, complete in this genome)
1) 5-Phospho-alpha-D-ribose 1-diphosphate => 1-(5-Phospho-D-ribosyl)-ATP. 1-(5-Phospho-D-ribosyl)-ATP + Diphosphate <=> ATP + 5-Phospho-alpha-D-ribose 1-diphosphate (R01071, EC 2.4.2.17). Catalysed by ATP phosphoribosyltransferase: D3Y57_11565; ATP phosphoribosyltransferase regulatory subunit: D3Y57_13130.
2) 1-(5-Phospho-D-ribosyl)-ATP => Phosphoribosyl-AMP. 1-(5-Phospho-D-ribosyl)-ATP + H2O <=> Phosphoribosyl-AMP + Diphosphate (R04035, EC 3.6.1.31). Catalysed by phosphoribosyl-ATP pyrophosphohydrolase: D3Y57_10745.
3) Phosphoribosyl-AMP => 5-(5-Phospho-D-ribosylaminoformimino)-1-(5-phosphoribosyl)-imidazole-4-carboxamide. Phosphoribosyl-AMP + H2O <=> 5-(5-Phospho-D-ribosylaminoformimino)-1-(5-phosphoribosyl)-imidazole-4-carboxamide (R04037, EC 3.5.4.19). Catalysed by phosphoribosyl-AMP cyclohydrolase: hisI (D3Y57_18130).
4) 5-(5-Phospho-D-ribosylaminoformimino)-1-(5-phosphoribosyl)-imidazole-4-carboxamide <=> N-(5'-Phospho-D-1'-ribulosylformimino)-5-amino-1-(5''-phospho-D-ribosyl)-4-imidazolecarboxamide (R04640, EC 5.3.1.16). Catalysed by phosphoribosylformimino-5-aminoimidazole carboxamide ribotide isomerase: hisA (D3Y57_10735).
5) N-(5'-Phospho-D-1'-ribulosylformimino)-5-amino-1-(5''-phospho-D-ribosyl)-4-imidazolecarboxamide => D-erythro-1-(Imidazol-4-yl)glycerol 3-phosphate. N-(5'-Phospho-D-1'-ribulosylformimino)-5-amino-1-(5''-phospho-D-ribosyl)-4-imidazolecarboxamide + L-Glutamine <=> D-erythro-1-(Imidazol-4-yl)glycerol 3-phosphate + 1-(5'-Phosphoribosyl)-5-amino-4-imidazolecarboxamide + L-Glutamate (R04558, EC 4.3.2.10). Catalysed by imidazole glycerol-phosphate synthase subunit HisF: hisF (D3Y57_10740); imidazole glycerol-phosphate synthase subunit HisH: hisH (D3Y57_10730).
6) D-erythro-1-(Imidazol-4-yl)glycerol 3-phosphate => 3-(Imidazol-4-yl)-2-oxopropyl phosphate. D-erythro-1-(Imidazol-4-yl)glycerol 3-phosphate <=> 3-(Imidazol-4-yl)-2-oxopropyl phosphate + H2O (R03457, EC 4.2.1.19). Catalysed by imidazoleglycerol-phosphate dehydratase: hisB (D3Y57_10725).
7) 3-(Imidazol-4-yl)-2-oxopropyl phosphate => L-Histidinol phosphate. L-Histidinol phosphate + 2-Oxoglutarate <=> 3-(Imidazol-4-yl)-2-oxopropyl phosphate + L-Glutamate (R03243, EC 2.6.1.9). Catalysed by histidinol-phosphate aminotransferase: D3Y57_12505.
8) L-Histidinol phosphate => L-Histidinol. L-Histidinol phosphate + H2O <=> L-Histidinol + Orthophosphate (R03013, EC 3.1.3.15). Catalysed by histidinol-phosphatase: hisN (D3Y57_12550).
9) L-Histidinol => L-Histidinal. L-Histidinol + NAD+ <=> L-Histidinal + NADH + H+ (R03012, EC 1.1.1.23). Catalysed by histidinol dehydrogenase: hisD (D3Y57_11560).
10) L-Histidinal => L-Histidine. L-Histidinal + H2O + NAD+ <=> L-Histidine + NADH + H+ (R01163, EC 1.1.1.23). Catalysed by histidinol dehydrogenase: hisD.

Shikimate pathway, phosphoenolpyruvate + erythrose-4P => chorismate (module M00022, complete in this genome)
1) Phosphoenolpyruvate + D-Erythrose 4-phosphate => 2-Dehydro-3-deoxy-D-arabino-heptonate 7-phosphate. Phosphoenolpyruvate + D-Erythrose 4-phosphate + H2O <=> 2-Dehydro-3-deoxy-D-arabino-heptonate 7-phosphate + Orthophosphate (R01826, EC 2.5.1.54). Catalysed by 3-deoxy-7-phosphoheptulonate synthase: D3Y57_17885.
2) 2-Dehydro-3-deoxy-D-arabino-heptonate 7-phosphate => 3-Dehydroquinate. 2-Dehydro-3-deoxy-D-arabino-heptonate 7-phosphate <=> 3-Dehydroquinate + Orthophosphate (R03083, EC 4.2.3.4). Catalysed by 3-dehydroquinate synthase: D3Y57_18930.
3) 3-Dehydroquinate => 3-Dehydroshikimate. 3-Dehydroquinate <=> 3-Dehydroshikimate + H2O (R03084, EC 4.2.1.10). Catalysed by 3-dehydroquinate dehydratase II: aroQ (D3Y57_17000).
4) 3-Dehydroshikimate => Shikimate. Shikimate + NADP+ <=> 3-Dehydroshikimate + NADPH + H+ (R02413, EC 1.1.1.25). Catalysed by shikimate dehydrogenase: D3Y57_07490, aroE (D3Y57_12355).
5) Shikimate => Shikimate 3-phosphate. ATP + Shikimate <=> ADP + Shikimate 3-phosphate (R02412, EC 2.7.1.71). Catalysed by shikimate kinase: D3Y57_18935.
6) Shikimate 3-phosphate => 5-O-(1-Carboxyvinyl)-3-phosphoshikimate. Phosphoenolpyruvate + Shikimate 3-phosphate <=> Orthophosphate + 5-O-(1-Carboxyvinyl)-3-phosphoshikimate (R03460, EC 2.5.1.19). Catalysed by 3-phosphoshikimate 1-carboxyvinyltransferase: D3Y57_05600.
7) 5-O-(1-Carboxyvinyl)-3-phosphoshikimate => Chorismate. 5-O-(1-Carboxyvinyl)-3-phosphoshikimate <=> Chorismate + Orthophosphate (R01714, EC 4.2.3.5). Catalysed by chorismate synthase: D3Y57_10530.

Threonine biosynthesis, aspartate => homoserine => threonine (module M00018, complete in this genome)
1) L-Aspartate => 4-Phospho-L-aspartate. ATP + L-Aspartate <=> ADP + 4-Phospho-L-aspartate (R00480, EC 2.7.2.4). Catalysed by aspartate kinase: D3Y57_11725.
2) 4-Phospho-L-aspartate => L-Aspartate 4-semialdehyde. L-Aspartate 4-semialdehyde + Orthophosphate + NADP+ <=> 4-Phospho-L-aspartate + NADPH + H+ (R02291, EC 1.2.1.11). Catalysed by aspartate-semialdehyde dehydrogenase: D3Y57_06535.
3) L-Aspartate 4-semialdehyde => L-Homoserine. L-Homoserine + NAD+ <=> L-Aspartate 4-semialdehyde + NADH + H+ (R01773, EC 1.1.1.3). Catalysed by homoserine dehydrogenase: D3Y57_11900. Alternatively: L-Homoserine + NADP+ <=> L-Aspartate 4-semialdehyde + NADPH + H+ (R01775, EC 1.1.1.3). Catalysed by homoserine dehydrogenase: D3Y57_11900.
4) L-Homoserine => O-Phospho-L-homoserine. ATP + L-Homoserine <=> ADP + O-Phospho-L-homoserine (R01771, EC 2.7.1.39). Catalysed by homoserine kinase type II: thrB (D3Y57_16525).
5) O-Phospho-L-homoserine => L-Threonine. O-Phospho-L-homoserine + H2O <=> L-Threonine + Orthophosphate (R01466, EC 4.2.3.1). Catalysed by threonine synthase: D3Y57_10265.

Ornithine biosynthesis, glutamate => ornithine (module M00028, complete in this genome)
1) L-Glutamate => N-Acetyl-L-glutamate. Acetyl-CoA + L-Glutamate <=> CoA + N-Acetyl-L-glutamate (R00259, EC 2.3.1.1). Catalysed by glutamate N-acetyltransferase / amino-acid N-acetyltransferase: argJ (D3Y57_05660).
2) N-Acetyl-L-glutamate => N-Acetyl-L-glutamate 5-phosphate. ATP + N-Acetyl-L-glutamate <=> ADP + N-Acetyl-L-glutamate 5-phosphate (R02649, EC 2.7.2.8). Catalysed by acetylglutamate kinase: argB (D3Y57_11110).
3) N-Acetyl-L-glutamate 5-phosphate => N-Acetyl-L-glutamate 5-semialdehyde. N-Acetyl-L-glutamate 5-semialdehyde + Orthophosphate + NADP+ <=> N-Acetyl-L-glutamate 5-phosphate + NADPH + H+ (R03443, EC 1.2.1.38). Catalysed by N-acetyl-gamma-glutamyl-phosphate reductase: argC (D3Y57_18845).
4) N-Acetyl-L-glutamate 5-semialdehyde => N-Acetylornithine. N-Acetylornithine + 2-Oxoglutarate <=> N-Acetyl-L-glutamate 5-semialdehyde + L-Glutamate (R02283, EC 2.6.1.11). Catalysed by acetylornithine/N-succinyldiaminopimelate aminotransferase: D3Y57_16340.
5) N-Acetylornithine => L-Ornithine. N-Acetylornithine + L-Glutamate <=> L-Ornithine + N-Acetyl-L-glutamate (R02282, EC 2.3.1.35). Catalysed by glutamate N-acetyltransferase / amino-acid N-acetyltransferase: argJ.

Pentose phosphate pathway, non-oxidative phase, fructose-6P => ribose-5P (module M00007, complete in this genome)
1) D-Fructose 6-phosphate + D-Glyceraldehyde 3-phosphate <=> D-Erythrose 4-phosphate + D-Xylulose 5-phosphate (R01067, EC 2.2.1.1). Catalysed by transketolase: tkt (D3Y57_06815), tkt (D3Y57_07375).
2) D-Erythrose 4-phosphate + D-Fructose 6-phosphate <=> Sedoheptulose 7-phosphate + D-Glyceraldehyde 3-phosphate. Sedoheptulose 7-phosphate + D-Glyceraldehyde 3-phosphate <=> D-Erythrose 4-phosphate + D-Fructose 6-phosphate (R08575, EC 2.2.1.2). Catalysed by transaldolase: tal (D3Y57_00135), fsa (D3Y57_17395).
3) Sedoheptulose 7-phosphate + D-Glyceraldehyde 3-phosphate <=> D-Ribose 5-phosphate + D-Xylulose 5-phosphate (R01641, EC 2.2.1.1). Catalysed by transketolase: tkt.
4) D-Xylulose 5-phosphate <=> D-Ribulose 5-phosphate. D-Ribulose 5-phosphate <=> D-Xylulose 5-phosphate (R01529, EC 5.1.3.1). Catalysed by ribulose-phosphate 3-epimerase: D3Y57_12165.
5) D-Ribulose 5-phosphate <=> D-Ribose 5-phosphate. D-Ribose 5-phosphate <=> D-Ribulose 5-phosphate (R01056, EC 5.3.1.6). Catalysed by ribose 5-phosphate isomerase A: rpiA (D3Y57_00140), rpiA (D3Y57_07355); ribose 5-phosphate isomerase B: D3Y57_08350.

Serine biosynthesis, glycerate-3P => serine (module M00020, complete in this genome)
1) 3-Phospho-D-glycerate <=> 3-Phosphonooxypyruvate. 3-Phospho-D-glycerate + NAD+ <=> 3-Phosphonooxypyruvate + NADH + H+ (R01513, EC 1.1.1.95). Catalysed by D-3-phosphoglycerate dehydrogenase / 2-oxoglutarate reductase: D3Y57_13135.
2) 3-Phosphonooxypyruvate <=> O-Phospho-L-serine. O-Phospho-L-serine + 2-Oxoglutarate <=> 3-Phosphonooxypyruvate + L-Glutamate (R04173, EC 2.6.1.52). Catalysed by phosphoserine aminotransferase: D3Y57_13140.
3) O-Phospho-L-serine => L-Serine. O-Phospho-L-serine + H2O <=> L-Serine + Orthophosphate (R00582, EC 3.1.3.3). Catalysed by phosphoserine phosphatase: serB (D3Y57_19790).

Citrate cycle, first carbon oxidation, oxaloacetate => 2-oxoglutarate (module M00010, complete in this genome)
1) Oxaloacetate + Acetyl-CoA => Citrate. Citrate + CoA <=> Acetyl-CoA + H2O + Oxaloacetate (R00351, EC 2.3.3.1). Catalysed by citrate synthase: D3Y57_18630.
2) Citrate => Isocitrate. Citrate <=> cis-Aconitate + H2O (R01325, EC 4.2.1.3). Catalysed by aconitate hydratase A / 2-methylisocitrate dehydratase: acnA (D3Y57_11690). Then: Isocitrate <=> cis-Aconitate + H2O (R01900, EC 4.2.1.3). Catalysed by aconitate hydratase A / 2-methylisocitrate dehydratase: acnA. Alternatively: Citrate <=> Isocitrate (R01324, EC 4.2.1.3). Catalysed by aconitate hydratase A / 2-methylisocitrate dehydratase: acnA.
3) Isocitrate => 2-Oxoglutarate. Isocitrate + NADP+ <=> Oxalosuccinate + NADPH + H+ (R01899, EC 1.1.1.42). Catalysed by isocitrate dehydrogenase: D3Y57_06025. Then: Oxalosuccinate <=> 2-Oxoglutarate + CO2 (R00268, EC 1.1.1.42). Catalysed by isocitrate dehydrogenase: D3Y57_06025. Alternatively: Isocitrate + NADP+ <=> 2-Oxoglutarate + CO2 + NADPH + H+ (R00267, EC 1.1.1.42). Catalysed by isocitrate dehydrogenase: D3Y57_06025.

Arginine biosynthesis, ornithine => arginine (module M00844, complete in this genome)
1) Carbamoyl phosphate + L-Ornithine => L-Citrulline. Carbamoyl phosphate + L-Ornithine <=> Orthophosphate + L-Citrulline (R01398, EC 2.1.3.3). Catalysed by ornithine carbamoyltransferase: argF (D3Y57_16345).
2) L-Citrulline + L-Aspartate => N-(L-Arginino)succinate. ATP + L-Citrulline + L-Aspartate <=> AMP + Diphosphate + N-(L-Arginino)succinate (R01954, EC 6.3.4.5). Catalysed by argininosuccinate synthase: D3Y57_11155.
3) N-(L-Arginino)succinate => L-Arginine + Fumarate. N-(L-Arginino)succinate <=> Fumarate + L-Arginine (R01086, EC 4.3.2.1). Catalysed by argininosuccinate lyase: argH (D3Y57_10585).

Lysine biosynthesis, succinyl-DAP pathway, aspartate => lysine (module M00016, partly present)
1) L-Aspartate => 4-Phospho-L-aspartate. Reaction R00480 (D3Y57_11725), as in step 1 of module M00018.
2) 4-Phospho-L-aspartate => L-Aspartate 4-semialdehyde. Reaction R02291 (D3Y57_06535), as in step 2 of module M00018.
3) L-Aspartate 4-semialdehyde => (2S,4S)-4-Hydroxy-2,3,4,5-tetrahydrodipicolinate. L-Aspartate 4-semialdehyde + Pyruvate <=> (2S,4S)-4-Hydroxy-2,3,4,5-tetrahydrodipicolinate + H2O (R10147, EC 4.3.3.7). Catalysed by 4-hydroxy-tetrahydrodipicolinate synthase: D3Y57_05980.
4) (2S,4S)-4-Hydroxy-2,3,4,5-tetrahydrodipicolinate => 2,3,4,5-Tetrahydrodipicolinate. 2,3,4,5-Tetrahydrodipicolinate + NAD+ + H2O <=> (2S,4S)-4-Hydroxy-2,3,4,5-tetrahydrodipicolinate + NADH + H+ (R04198, EC 1.17.1.8). Catalysed by 4-hydroxy-tetrahydrodipicolinate reductase: D3Y57_01630. Alternatively: 2,3,4,5-Tetrahydrodipicolinate + NADP+ + H2O <=> (2S,4S)-4-Hydroxy-2,3,4,5-tetrahydrodipicolinate + NADPH + H+ (R04199, EC 1.17.1.8). Catalysed by 4-hydroxy-tetrahydrodipicolinate reductase: D3Y57_01630.
5) 2,3,4,5-Tetrahydrodipicolinate => N-Succinyl-2-L-amino-6-oxoheptanedioate. Succinyl-CoA + 2,3,4,5-Tetrahydrodipicolinate + H2O <=> CoA + N-Succinyl-2-L-amino-6-oxoheptanedioate (R04365, EC 2.3.1.117). Catalysed by 2,3,4,5-tetrahydropyridine-2,6-dicarboxylate N-succinyltransferase: dapD (D3Y57_10360).
6) N-Succinyl-2-L-amino-6-oxoheptanedioate => N-Succinyl-LL-2,6-diaminoheptanedioate. N-Succinyl-LL-2,6-diaminoheptanedioate + 2-Oxoglutarate <=> N-Succinyl-2-L-amino-6-oxoheptanedioate + L-Glutamate (R04475, EC 2.6.1.17). Catalysed by acetylornithine/N-succinyldiaminopimelate aminotransferase: D3Y57_16340.
7) N-Succinyl-LL-2,6-diaminoheptanedioate => LL-2,6-Diaminoheptanedioate. Reaction R02734. No gene is listed for this step.
8) LL-2,6-Diaminoheptanedioate <=> meso-2,6-Diaminoheptanedioate (R02735, EC 5.1.1.7). Catalysed by diaminopimelate epimerase: D3Y57_06585.
9) meso-2,6-Diaminoheptanedioate => L-Lysine. meso-2,6-Diaminoheptanedioate <=> L-Lysine + CO2 (R00451, EC 4.1.1.20). Catalysed by diaminopimelate decarboxylase: D3Y57_01395, lysA (D3Y57_10590).

Methionine biosynthesis, aspartate => homoserine => methionine (module M00017, partly present)
1) L-Aspartate => 4-Phospho-L-aspartate. Reaction R00480 (D3Y57_11725), as in step 1 of module M00018.
2) 4-Phospho-L-aspartate => L-Aspartate 4-semialdehyde. Reaction R02291 (D3Y57_06535), as in step 2 of module M00018.
3) L-Aspartate 4-semialdehyde => L-Homoserine. Reaction R01773 (D3Y57_11900), as in step 3 of module M00018. Alternatively: Reaction R01775 (D3Y57_11900), as in step 3 of module M00018.
4) L-Homoserine => O-Succinyl-L-homoserine. Succinyl-CoA + L-Homoserine <=> CoA + O-Succinyl-L-homoserine (R01777, EC 2.3.1.46). Catalysed by homoserine O-acetyltransferase/O-succinyltransferase: D3Y57_12510.
5) O-Succinyl-L-homoserine => L-Cystathionine. Reaction R03260. No gene is listed for this step.
6) From the product of step 3: L-Homoserine => O-Phospho-L-homoserine. Reaction R01771 (thrB), as in step 4 of module M00018.
7) O-Phospho-L-homoserine => L-Cystathionine. Reaction R13363. No gene is listed for this step.
8) L-Cystathionine => L-Homocysteine. L-Cystathionine + H2O <=> L-Homocysteine + Ammonia + Pyruvate (R01286, EC 4.4.1.13). Catalysed by cysteine-S-conjugate beta-lyase: metC (D3Y57_12650).
9) L-Homocysteine => L-Methionine. 5-Methyltetrahydrofolate + L-Homocysteine <=> Tetrahydrofolate + L-Methionine (R00946, EC 2.1.1.13). Catalysed by 5-methyltetrahydrofolate--homocysteine methyltransferase: D3Y57_17575, metH (D3Y57_17580).

Tryptophan biosynthesis, chorismate => tryptophan (module M00023, partly present)
1) Chorismate => Anthranilate. Chorismate + Ammonia <=> Anthranilate + Pyruvate + H2O (R00985, EC 4.1.3.27). Catalysed by anthranilate synthase component I: D3Y57_18675; anthranilate synthase component II: D3Y57_18670. Alternatively: Chorismate + L-Glutamine <=> Anthranilate + Pyruvate + L-Glutamate (R00986, EC 4.1.3.27). Catalysed by anthranilate synthase component I: D3Y57_18675; anthranilate synthase component II: D3Y57_18670.
2) Anthranilate => N-(5-Phospho-D-ribosyl)anthranilate. Reaction R01073. No gene is listed for this step.
3) N-(5-Phospho-D-ribosyl)anthranilate <=> 1-(2-Carboxyphenylamino)-1-deoxy-D-ribulose 5-phosphate (R03509, EC 5.3.1.24). Catalysed by phosphoribosylanthranilate isomerase: D3Y57_18795.
4) 1-(2-Carboxyphenylamino)-1-deoxy-D-ribulose 5-phosphate => Indoleglycerol phosphate. 1-(2-Carboxyphenylamino)-1-deoxy-D-ribulose 5-phosphate <=> Indoleglycerol phosphate + CO2 + H2O (R03508, EC 4.1.1.48). Catalysed by indole-3-glycerol phosphate synthase: trpC (D3Y57_18660).
5) Indoleglycerol phosphate => L-Tryptophan. L-Serine + Indoleglycerol phosphate <=> L-Tryptophan + D-Glyceraldehyde 3-phosphate + H2O (R02722, EC 4.2.1.20). Catalysed by tryptophan synthase alpha chain: D3Y57_18785; tryptophan synthase beta chain: trpB (D3Y57_18790).

Glycolysis, core module involving three-carbon compounds (module M00002, partly present)
1) Glycerone phosphate <=> D-Glyceraldehyde 3-phosphate. D-Glyceraldehyde 3-phosphate <=> Glycerone phosphate (R01015, EC 5.3.1.1). Catalysed by triosephosphate isomerase (TIM): D3Y57_00105, D3Y57_18685.
2) D-Glyceraldehyde 3-phosphate <=> 3-Phospho-D-glyceroyl phosphate. D-Glyceraldehyde 3-phosphate + Orthophosphate + NAD+ <=> 3-Phospho-D-glyceroyl phosphate + NADH + H+ (R01061, EC 1.2.1.12). Catalysed by glyceraldehyde 3-phosphate dehydrogenase (phosphorylating): gap (D3Y57_06810).
3) 3-Phospho-D-glyceroyl phosphate <=> 3-Phospho-D-glycerate. ATP + 3-Phospho-D-glycerate <=> ADP + 3-Phospho-D-glyceroyl phosphate (R01512, EC 2.7.2.3). Catalysed by phosphoglycerate kinase: D3Y57_06805.
4) 3-Phospho-D-glycerate <=> 2-Phospho-D-glycerate. Reaction R01518. No gene is listed for this step.
5) 2-Phospho-D-glycerate <=> Phosphoenolpyruvate. 2-Phospho-D-glycerate <=> Phosphoenolpyruvate + H2O (R00658, EC 4.2.1.11). Catalysed by enolase 1/2/3: D3Y57_05865.
6) Phosphoenolpyruvate => Pyruvate. ATP + Pyruvate <=> ADP + Phosphoenolpyruvate (R00200, EC 2.7.1.40). Catalysed by pyruvate kinase: pyk (D3Y57_13305).

Phenylalanine biosynthesis, chorismate => phenylpyruvate => phenylalanine (module M00024, partly present)
1) Chorismate <=> Prephenate (R01715, EC 5.4.99.5). Catalysed by chorismate mutase: D3Y57_14505.
2) Prephenate => Phenylpyruvate. Prephenate <=> Phenylpyruvate + H2O + CO2 (R01373, EC 4.2.1.51). Catalysed by prephenate dehydratase: D3Y57_13160.
3) Phenylpyruvate => L-Phenylalanine. L-Phenylalanine + 2-Oxoglutarate <=> Phenylpyruvate + L-Glutamate (R00694, EC 2.6.1.9). Catalysed by histidinol-phosphate aminotransferase: D3Y57_12505.

Isoleucine biosynthesis, pyruvate => 2-oxobutanoate (module M00535, partly present)
1) Pyruvate => (R)-2-Methylmalate. Reaction R07399. No gene is listed for this step.
2) (R)-2-Methylmalate => 2-Methylmaleate. (R)-2-Methylmalate <=> 2-Methylmaleate + H2O (R03896, EC 4.2.1.35). Catalysed by 3-isopropylmalate/(R)-2-methylmalate dehydratase large subunit: D3Y57_07670, leuC (D3Y57_17040); 3-isopropylmalate/(R)-2-methylmalate dehydratase small subunit: leuD (D3Y57_07665), leuD (D3Y57_17050).
3) 2-Methylmaleate => D-erythro-3-Methylmalate. 2-Methylmaleate + H2O <=> D-erythro-3-Methylmalate (R03898, EC 4.2.1.35). Catalysed by 3-isopropylmalate/(R)-2-methylmalate dehydratase large subunit: D3Y57_07670, leuC; 3-isopropylmalate/(R)-2-methylmalate dehydratase small subunit: leuD.
4) D-erythro-3-Methylmalate => 2-Oxobutanoate. 2-Oxobutanoate + CO2 + NADH + H+ <=> D-erythro-3-Methylmalate + NAD+ (R00994, EC 1.1.1.85). Catalysed by 3-isopropylmalate dehydrogenase: leuB (D3Y57_09730).

Proline biosynthesis, glutamate => proline (module M00015, partly present)
1) L-Glutamate => L-Glutamyl 5-phosphate. ATP + L-Glutamate <=> ADP + L-Glutamyl 5-phosphate (R00239, EC 2.7.2.11). Catalysed by glutamate 5-kinase: D3Y57_09245.
2) L-Glutamyl 5-phosphate => L-Glutamate 5-semialdehyde. L-Glutamate 5-semialdehyde + Orthophosphate + NADP+ <=> L-Glutamyl 5-phosphate + NADPH + H+ (R03313, EC 1.2.1.41). Catalysed by glutamate-5-semialdehyde dehydrogenase: D3Y57_11760.
3) L-Glutamate 5-semialdehyde => (S)-1-Pyrroline-5-carboxylate. L-Glutamate 5-semialdehyde <=> (S)-1-Pyrroline-5-carboxylate + H2O (R03314). Non-enzymatic.
4) (S)-1-Pyrroline-5-carboxylate => L-Proline. Reaction R01251. No gene is listed for this step.

Further reactions
L-Methionine => S-Adenosyl-L-methionine. Orthophosphate + Diphosphate + S-Adenosyl-L-methionine <=> ATP + L-Methionine + H2O (R00177, EC 2.5.1.6). Catalysed by S-adenosylmethionine synthetase: D3Y57_14640.
S-Adenosyl-L-homocysteine => S-Ribosyl-L-homocysteine. S-Adenosyl-L-homocysteine + H2O <=> S-Ribosyl-L-homocysteine + Adenine (R00194, EC 3.2.2.9). Catalysed by adenosylhomocysteine nucleosidase: D3Y57_16870.
D-Fructose 1,6-bisphosphate <=> D-Glyceraldehyde 3-phosphate. D-Fructose 1,6-bisphosphate <=> Glycerone phosphate + D-Glyceraldehyde 3-phosphate (R01068, EC 4.1.2.13). Catalysed by fructose-bisphosphate aldolase, class I: D3Y57_06800.
Prephenate => 3-(4-Hydroxyphenyl)pyruvate. Prephenate + NAD+ <=> 3-(4-Hydroxyphenyl)pyruvate + CO2 + NADH + H+ (R01728, EC 1.3.1.12). Catalysed by cyclohexadieny/prephenate dehydrogenase: D3Y57_12500.
3-(4-Hydroxyphenyl)pyruvate => L-Tyrosine. L-Tyrosine + 2-Oxoglutarate <=> 3-(4-Hydroxyphenyl)pyruvate + L-Glutamate (R00734, EC 2.6.1.9). Catalysed by histidinol-phosphate aminotransferase: D3Y57_12505.
L-Arogenate => L-Tyrosine. L-Arogenate + NAD+ <=> L-Tyrosine + CO2 + NADH + H+ (R00732, EC 1.3.1.43). Catalysed by cyclohexadieny/prephenate dehydrogenase: D3Y57_12500.
L-Arogenate => L-Phenylalanine. L-Arogenate <=> L-Phenylalanine + H2O + CO2 (R00691, EC 4.2.1.51). Catalysed by prephenate dehydratase: D3Y57_13160.
L-Serine => O-Acetyl-L-serine. L-Serine + Acetyl-CoA <=> O-Acetyl-L-serine + CoA (R00586, EC 2.3.1.30). Catalysed by serine O-acetyltransferase: D3Y57_08150, D3Y57_17245.
D-Ribose 5-phosphate => 5-Phospho-alpha-D-ribose 1-diphosphate. ATP + D-Ribose 5-phosphate <=> AMP + 5-Phospho-alpha-D-ribose 1-diphosphate (R01049, EC 2.7.6.1). Catalysed by ribose-phosphate pyrophosphokinase: D3Y57_11845.
3-Methyl-2-oxobutanoic acid => alpha-Isopropylmalate. alpha-Isopropylmalate + CoA <=> Acetyl-CoA + 3-Methyl-2-oxobutanoic acid + H2O (R01213, EC 2.3.3.13). Catalysed by 2-isopropylmalate synthase: leuA (D3Y57_19760).
alpha-Isopropylmalate => (2R,3S)-3-Isopropylmalate. (2R,3S)-3-Isopropylmalate <=> alpha-Isopropylmalate (R10170, EC 4.2.1.33). Catalysed by 3-isopropylmalate/(R)-2-methylmalate dehydratase large subunit: D3Y57_07670, leuC; 3-isopropylmalate/(R)-2-methylmalate dehydratase small subunit: leuD.
(2R,3S)-3-Isopropylmalate => 4-Methyl-2-oxopentanoate. (2R,3S)-3-Isopropylmalate + NAD+ <=> 4-Methyl-2-oxopentanoate + CO2 + NADH + H+ (R10052, EC 1.1.1.85). Catalysed by 3-isopropylmalate dehydrogenase: leuB.
L-Glutamate => L-Glutamine. ATP + L-Glutamate + Ammonia <=> ADP + Orthophosphate + L-Glutamine (R00253, EC 6.3.1.2). Catalysed by glutamine synthetase: glnA (D3Y57_08675).
L-Glutamine => L-Glutamate. 2 L-Glutamate + NADP+ <=> L-Glutamine + 2-Oxoglutarate + NADPH + H+ (R00114, EC 1.4.1.13). Catalysed by glutamate synthase (NADPH) large chain: D3Y57_12855; glutamate synthase (NADPH) small chain: D3Y57_12865.
L-Threonine <=> Glycine. L-Threonine <=> Glycine + Acetaldehyde (R00751, EC 4.1.2.48). Catalysed by threonine aldolase: D3Y57_09430.
Glycine <=> L-Serine. 5,10-Methylenetetrahydrofolate + Glycine + H2O <=> Tetrahydrofolate + L-Serine (R00945, EC 2.1.2.1). Catalysed by glycine hydroxymethyltransferase: D3Y57_08355.
L-Phenylalanine => L-Tyrosine. Tetrahydrobiopterin + L-Phenylalanine + Oxygen <=> Dihydrobiopterin + L-Tyrosine + H2O (R01795, EC 1.14.16.1). Catalysed by phenylalanine-4-hydroxylase: D3Y57_17425.
L-Histidinol => L-Histidine. L-Histidinol + 2 NAD+ + H2O <=> L-Histidine + 2 NADH + 2 H+ (R01158, EC 1.1.1.23). Catalysed by histidinol dehydrogenase: hisD.
L-Leucine <=> 4-Methyl-2-oxopentanoate. L-Leucine + 2-Oxoglutarate <=> 4-Methyl-2-oxopentanoate + L-Glutamate (R01090, EC 2.6.1.42). Catalysed by branched-chain amino acid aminotransferase: D3Y57_08205.

Modules complete in this genome
Valine/isoleucine biosynthesis, pyruvate => valine / 2-oxobutanoate => isoleucine (M00019)
Serine biosynthesis, glycerate-3P => serine (M00020)
Cysteine biosynthesis, serine => cysteine (M00021)
Shikimate pathway, phosphoenolpyruvate + erythrose-4P => chorismate (M00022)
Histidine biosynthesis, PRPP => histidine (M00026)
Ornithine biosynthesis, glutamate => ornithine (M00028)
Citrate cycle, first carbon oxidation, oxaloacetate => 2-oxoglutarate (M00010)
PRPP biosynthesis, ribose-5P => PRPP (M00005)
Pentose phosphate pathway, non-oxidative phase, fructose-6P => ribose-5P (M00007)
Threonine biosynthesis, aspartate => homoserine => threonine (M00018)
Leucine biosynthesis, 2-oxoisovalerate => 2-oxoisocaproate (M00432)
Arginine biosynthesis, ornithine => arginine (M00844)
